Cardiolipin Biosynthesis CL(18:1(11Z)/18:1(11Z)/18:2(9Z,12Z)/22:0) (SMP0081752, PW082768)

Organism: Arabidopsis thaliana
Category: Metabolite Pathway / Metabolic

Summary:
Cardiolipin (CL) is an important component of the inner mitochondrial membrane, and it is essential for the optimal function of numerous enzymes that are involved in mitochondrial energy metabolism (Wikipedia). Cardiolipin biosynthesis occurs mainly in the mitochondria. All membrane-localized enzymes are coloured dark green in the image. First, dihydroxyacetone phosphate (or glycerone phosphate) from glycolysis is used by the chloroplastic enzyme glycerol-3-phosphate dehydrogenase [NAD(+)] to synthesize sn-glycerol 3-phosphate. Second, the mitochondrial enzyme glycerol-3-phosphate acyltransferase esterifies an acyl-group to the sn-1 position of sn-glycerol 3-phosphate to form 1-acyl-sn-glycerol 3-phosphate (lysophosphatidic acid or LPA). Third, the enzyme 1-acyl-sn-glycerol-3-phosphate acyltransferase converts LPA into phosphatidic acid (PA or 1,2-diacyl-sn-glycerol 3-phosphate) by esterifying an acyl-group to the sn-2 position of the glycerol backbone. PA is then transferred to the inner mitochondrial membrane to continue cardiolipin synthesis. Fourth, magnesium-dependent phosphatidate cytidylyltransferase catalyzes the conversion of PA into CDP-diacylglycerol. Fifth, CDP-diacylglycerol--glycerol-3-phosphate 3-phosphatidyltransferase synthesizes phosphatidylglycerophosphate (PGP). Sixth, phosphatidylglycerophosphatase and protein-tyrosine phosphatase dephosphorylates PGP to form phosphatidylglycerol (PG). Last, cardiolipin synthase catalyzes the synthesis of cardiolipin by transferring a phosphatidyl group from a second CDP-diacylglycerol to PG. It requires a divalent metal cation cofactor.

Proteins:
Cardiolipin synthase (CMP-forming), mitochondrial (CLS, Q93YW7); Phosphatidate cytidylyltransferase 1 (CDS1, O04928); 1-acyl-sn-glycerol-3-phosphate acyltransferase 3 (LPAT3, Q9SYC8); Putative dual specificity protein phosphatase DSP8 (AT2G35680, Q9ZQP1); glycerol-3-phosphate acyltransferase 1 (GPAT1, Q9SHJ5); CDP-diacylglycerol--glycerol-3-phosphate 3-phosphatidyltransferase 1, chloroplastic (PGP1, O80952); Glycerol-3-phosphate dehydrogenase [NAD(+)] 1, chloroplastic (DHAPRD, Q9SCX9)

Metabolites:
CDP-DG(18:1(11Z)/18:1(11Z)); CDP-DG(18:2(9Z,12Z)/22:0); CL(18:1(11Z)/18:1(11Z)/18:2(9Z,12Z)/22:0); Coenzyme A; Cytidine monophosphate; Cytidine triphosphate; Dihydroxyacetone phosphate; Glycerol 3-phosphate; Hydrogen Ion; LPA(18:1(11Z)/0:0); NAD; NADH; PA(18:1(11Z)/18:1(11Z)); PG(18:1(11Z)/18:1(11Z)); PGP(18:1(11Z)/18:1(11Z)); Phosphate; Pyrophosphate; Water; cis-Vaccenoyl-CoA

Reactions:
1. NADH + Dihydroxyacetone phosphate + Hydrogen Ion => NAD + Glycerol 3-phosphate; catalyst: Glycerol-3-phosphate dehydrogenase [NAD(+)], chloroplastic (DHAPRD)
2. Glycerol 3-phosphate + cis-Vaccenoyl-CoA => Coenzyme A + LPA(18:1(11Z)/0:0); catalyst: glycerol-3-phosphate acyltransferase 1 (GPAT1)
3. LPA(18:1(11Z)/0:0) + cis-Vaccenoyl-CoA => Coenzyme A + PA(18:1(11Z)/18:1(11Z)); catalyst: 1-acyl-sn-glycerol-3-phosphate acyltransferase 3 (LPAT3)
4. Transport: PA(18:1(11Z)/18:1(11Z)) [Mitochondrial Outer Membrane] => PA(18:1(11Z)/18:1(11Z)) [Mitochondrial Inner Membrane]
5. Cytidine triphosphate + PA(18:1(11Z)/18:1(11Z)) => Pyrophosphate + CDP-DG(18:1(11Z)/18:1(11Z)); catalyst: Phosphatidate cytidylyltransferase 1 (CDS1); EC 2.7.7.41
6. CDP-DG(18:1(11Z)/18:1(11Z)) + Glycerol 3-phosphate => Cytidine monophosphate + PGP(18:1(11Z)/18:1(11Z)); catalyst: CDP-diacylglycerol--glycerol-3-phosphate 3-phosphatidyltransferase 1, chloroplastic (PGP1); EC 2.7.8.5
7. Water + PGP(18:1(11Z)/18:1(11Z)) => Phosphate + PG(18:1(11Z)/18:1(11Z)); catalyst: Putative dual specificity protein phosphatase DSP8 (AT2G35680)
8. CDP-DG(18:2(9Z,12Z)/22:0) + PG(18:1(11Z)/18:1(11Z)) => Cytidine monophosphate + CL(18:1(11Z)/18:1(11Z)/18:2(9Z,12Z)/22:0); catalyst: Cardiolipin synthase (CMP-forming), mitochondrial (CLS)

Linked pathways:
Glycolysis via Dihydroxyacetone phosphate

References:
PMID 22409430, PMID 22303259, PMID 9628582, PMID 27862469, PMID 14593172, PMID 12897259, PMID 11130712, PMID 14993207, PMID 9085581, PMID 12068104, PMID 10617197